Escherichia coli str. K-12 substr. MG1655 (cgj-tang/MAMBO_MCMC_run): Starch and sucrose metabolism
Organism: Escherichia coli
7 reactions and 8 genes.
The model file names no subsystems; reactions are grouped by the subsystem or pathway that their identifiers have in BiGG, VMH, KEGG or MetaCyc, so a group may be only a fragment of its pathway.

- cellobiose + Water ⇌ 2 beta D-glucose in the cytosol. 1,4-beta-D-Glucan glucohydrolase, reversible (EC 3.2.1.21), encoded by 0000000.0.peg.2212 [g228].
- Glycogen + proton + hydrogenphosphate ⇌ D-Glucose 1-phosphate + glycogen(n-1) in the cytosol. Glycogen phosphorylase (EC 2.4.1.1), encoded by 0000000.0.peg.3513 [g524] or 0000000.0.peg.3525 [g525].
- Water + Maltose → 2 D-glucose in the cytosol. alpha-glucosidase (EC 3.2.1.20), encoded by 0000000.0.peg.419 [g707].
- Maltose + hydrogenphosphate ⇌ beta D-Glucose 1-phosphate + D-glucose in the cytosol. Maltose phosphorylase (EC 2.4.1.8), encoded by 0000000.0.peg.1372 [g747].
- hydrogenphosphate + Trehalose ⇌ beta D-Glucose 1-phosphate + D-glucose in the cytosol. alpha,alpha-Trehalose:orthophosphate beta-D-glucosyltransferase (EC 2.4.1.64), encoded by 0000000.0.peg.1372 [g747].
- Water + Maltose 6-phosphate → D-Glucose 6-phosphate + D-glucose in the cytosol. maltose-6-phosphate hydrolase (EC 3.2.1.122), encoded by 0000000.0.peg.3802 [g708] and 0000000.0.peg.3803 [g709].
- Water + UDPglucose → D-Glucose 1-phosphate + 2 proton + UMP in the cytosol. UDPglucose pyrophosphohydrolase (EC 3.6.1.9), encoded by 0000000.0.peg.500 [g814].

Genes: 0000000.0.peg.2212, 0000000.0.peg.3513, 0000000.0.peg.3525, 0000000.0.peg.419, 0000000.0.peg.3802, 0000000.0.peg.3803, 0000000.0.peg.1372, 0000000.0.peg.500